A KEGG organism pathway
Organism: Clostridium acetobutylicum EA 2018 (Prokaryotes > Bacteria > Clostridia > Clostridium) (part 5 of 6)
Projected from a reference pathway through KEGG orthologs, so not all of it need apply to this organism.

## Further reactions
* 4-Hydroxybutanoic acid <=> Succinate semialdehyde. 4-Hydroxybutanoic acid + NAD+ <=> Succinate semialdehyde + NADH + H+ (R01644, EC 1.1.1.61). Catalysed by 4-hydroxybutyrate dehydrogenase: CEA_G1589.
* 2-Methylpropanoyl-CoA <=> 2-Methylprop-2-enoyl-CoA. 2-Methylpropanoyl-CoA + Acceptor <=> 2-Methylprop-2-enoyl-CoA + Reduced acceptor (R02661, EC 1.3.8.1). Catalysed by butyryl-CoA dehydrogenase: bcd.
* (S)-Methylmalonate semialdehyde <=> L-3-Aminoisobutanoate. L-3-Aminoisobutanoate + 2-Oxoglutarate <=> (S)-Methylmalonate semialdehyde + L-Glutamate (R04188, EC 2.6.1.22). Catalysed by 4-aminobutyrate aminotransferase / (S)-3-amino-2-methylpropionate transaminase / 5-aminovalerate transaminase: CEA_G0378, gabT.
* D-Phenylalanine <=> Phenylpyruvate. D-Phenylalanine + 2-Oxoglutarate <=> Phenylpyruvate + D-Glutamate (R01582, EC 2.6.1.21). Catalysed by D-alanine transaminase: CEA_G0803.
* Mandelonitrile <=> Prunasin. Prunasin + H2O <=> Mandelonitrile + D-Glucose (R02558, EC 3.2.1.21). Catalysed by beta-glucosidase: CEA_G1086.
* Prunasin <=> Amygdalin. Prunasin + D-Glucose <=> Amygdalin + H2O (R02985, EC 3.2.1.21). Catalysed by beta-glucosidase: CEA_G1086.
* Quercetin <=> Isoquercitrin. Isoquercitrin + H2O <=> Quercetin + beta-D-Glucose (R13065, EC 3.2.1.21). Catalysed by beta-glucosidase: CEA_G1086.
* Taxifolin <=> Quercetin. Quercetin <=> Taxifolin (R13067). Catalysed by flavone/flavonol reductase: CEA_G2541.
* Glycerone phosphate <=> Methylglyoxal. Glycerone phosphate <=> Methylglyoxal + Orthophosphate (R01016, EC 4.2.3.3). Catalysed by methylglyoxal synthase: mgsA (CEA_G1619).
* GTP <=> Guanosine 3'-diphosphate 5'-triphosphate. ATP + GTP <=> AMP + Guanosine 3'-diphosphate 5'-triphosphate (R00429, EC 2.7.6.5). Catalysed by GTP diphosphokinase / guanosine-3',5'-bis(diphosphate) 3'-diphosphatase: spoT (CEA_G2289); GTP pyrophosphokinase: CEA_G0654, CEA_G3343.
* Guanosine 3'-diphosphate 5'-triphosphate <=> Guanosine 3',5'-bis(diphosphate). Guanosine 3'-diphosphate 5'-triphosphate + H2O <=> Guanosine 3',5'-bis(diphosphate) + Orthophosphate (R03409, EC 3.6.1.11, 3.6.1.40). Catalysed by exopolyphosphatase / guanosine-5'-triphosphate,3'-diphosphate pyrophosphatase: CEA_G0633.
* Guanosine 3',5'-bis(diphosphate) <=> GDP. Guanosine 3',5'-bis(diphosphate) + H2O <=> GDP + Diphosphate (R00336, EC 3.1.7.2). Catalysed by GTP diphosphokinase / guanosine-3',5'-bis(diphosphate) 3'-diphosphatase: spoT.
* GDP <=> GTP. GTP + Pyruvate <=> GDP + Phosphoenolpyruvate (R00430, EC 2.7.1.40). Catalysed by pyruvate kinase: pykA, CEA_G1048.
* GTP <=> 3',5'-Cyclic GMP. GTP <=> 3',5'-Cyclic GMP + Diphosphate (R00434, EC 4.6.1.1). Catalysed by adenylate cyclase, class 2: CEA_G0662.
* Guanine <=> GMP. GMP + Diphosphate <=> Guanine + 5-Phospho-alpha-D-ribose 1-diphosphate (R01229, EC 2.4.2.22, 2.4.2.8). Catalysed by hypoxanthine phosphoribosyltransferase: hprT (CEA_G3207); xanthine phosphoribosyltransferase: xpt (CEA_G0885).
* Xanthine <=> Xanthosine 5'-phosphate. Xanthosine 5'-phosphate + Diphosphate <=> Xanthine + 5-Phospho-alpha-D-ribose 1-diphosphate (R02142, EC 2.4.2.22, 2.4.2.8). Catalysed by hypoxanthine phosphoribosyltransferase: hprT; xanthine phosphoribosyltransferase: xpt.
* Xanthosine 5'-phosphate <=> Xanthosine. Xanthosine 5'-phosphate + H2O <=> Xanthosine + Orthophosphate (R02719, EC 3.1.3.5). Catalysed by 2',3'-cyclic-nucleotide 2'-phosphodiesterase / 3'-nucleotidase / 5'-nucleotidase: CEA_G0363.
* Xanthosine <=> Xanthine. Xanthosine + Orthophosphate <=> Xanthine + alpha-D-Ribose 1-phosphate (R02297, EC 2.4.2.1). Catalysed by purine-nucleoside phosphorylase: deoD.
* dGTP <=> dGMP. dGTP + H2O <=> dGMP + Diphosphate (R01855, EC 3.6.1.-). Catalysed by XTP/dITP diphosphohydrolase: CEA_G2674.
* Deoxyguanosine <=> dGMP. dGMP + H2O <=> Deoxyguanosine + Orthophosphate (R01968, EC 3.1.3.5). Catalysed by 2',3'-cyclic-nucleotide 2'-phosphodiesterase / 3'-nucleotidase / 5'-nucleotidase: CEA_G0363.
* Deoxyguanosine <=> Guanine. Deoxyguanosine + Orthophosphate <=> Guanine + 2-Deoxy-D-ribose 1-phosphate (R01969, EC 2.4.2.1). Catalysed by purine-nucleoside phosphorylase: deoD.
* GTP <=> dGTP. GTP + Formate <=> dGTP + CO2 + H2O (R11633, EC 1.1.98.6). Catalysed by ribonucleoside-triphosphate reductase (formate): nrdD (CEA_G0491), CEA_G1221.
* Dihydrofolate <=> Folate. Dihydrofolate + NAD+ <=> Folate + NADH + H+ (R02235, EC 1.5.1.3). Catalysed by dihydrofolate reductase: CEA_G3010.
* Folate <=> Tetrahydrofolate. Tetrahydrofolate + 2 NAD+ <=> Folate + 2 NADH + 2 H+ (R00937, EC 1.5.1.3). Catalysed by dihydrofolate reductase: CEA_G3010.
* Folinic acid <=> 5,10-Methenyltetrahydrofolate. ATP + Folinic acid + H+ <=> ADP + Orthophosphate + 5,10-Methenyltetrahydrofolate (R02301, EC 6.3.3.2). Catalysed by 5-formyltetrahydrofolate cyclo-ligase: CEA_G1101.
* Tetrahydrofolate <=> 10-Formyltetrahydrofolate. L-Methionyl-tRNA + 10-Formyltetrahydrofolate <=> Tetrahydrofolate + N-Formylmethionyl-tRNA (R03940, EC 2.1.2.9). Catalysed by methionyl-tRNA formyltransferase: fmt (CEA_G1736).
* Tetrahydrofolate <=> 5,10-Methenyltetrahydrofolate. 5'-Phosphoribosylglycinamide + 5,10-Methenyltetrahydrofolate + H2O <=> 5'-Phosphoribosyl-N-formylglycinamide + Tetrahydrofolate (R04326, EC 2.1.2.2). Catalysed by phosphoribosylglycinamide formyltransferase 1: purN.
* Folate <=> Tetrahydrofolate. Tetrahydrofolate + 2 NADP+ <=> Folate + 2 NADPH + 2 H+ (R00940, EC 1.5.1.3). Catalysed by dihydrofolate reductase: CEA_G3010.
* Dihydrofolate <=> Folate. Dihydrofolate + NADP+ <=> Folate + NADPH + H+ (R02236, EC 1.5.1.3). Catalysed by dihydrofolate reductase: CEA_G3010.
* L-Methionine <=> Methanethiol. O-Acetyl-L-homoserine + Methanethiol <=> L-Methionine + Acetate (R00651, EC 2.5.1.49). Catalysed by O-acetylhomoserine (thiol)-lyase: CEA_G0103, CEA_G2791.
* P1,P4-Bis(5'-adenosyl)tetraphosphate <=> ADP. P1,P4-Bis(5'-adenosyl)tetraphosphate + H2O <=> 2 ADP (R00125, EC 3.6.1.41). Catalysed by bis(5'-nucleosyl)-tetraphosphatase (symmetrical): CEA_G1276.
* Adenosine <=> Adenine. Adenosine + Orthophosphate <=> Adenine + alpha-D-Ribose 1-phosphate (R01561, EC 2.4.2.1). Catalysed by purine-nucleoside phosphorylase: deoD; purine-nucleoside/S-methyl-5'-thioadenosine phosphorylase / adenosine deaminase: CEA_G1712.
* AMP <=> Adenine. AMP + Diphosphate <=> Adenine + 5-Phospho-alpha-D-ribose 1-diphosphate (R00190, EC 2.4.2.7). Catalysed by adenine phosphoribosyltransferase: apt (CEA_G2290).
* ATP <=> 3',5'-Cyclic AMP. ATP <=> 3',5'-Cyclic AMP + Diphosphate (R00089, EC 4.6.1.1). Catalysed by adenylate cyclase, class 2: CEA_G0662.
* dATP <=> dADP. dATP + Pyruvate <=> dADP + Phosphoenolpyruvate (R01138, EC 2.7.1.40). Catalysed by pyruvate kinase: pykA, CEA_G1048.
* dADP <=> dAMP. ATP + dAMP <=> ADP + dADP (R01547, EC 2.7.4.3). Catalysed by adenylate kinase: adk.
* dAMP <=> Deoxyadenosine. dAMP + H2O <=> Deoxyadenosine + Orthophosphate (R02088, EC 3.1.3.5). Catalysed by 2',3'-cyclic-nucleotide 2'-phosphodiesterase / 3'-nucleotidase / 5'-nucleotidase: CEA_G0363.
* Deoxyadenosine <=> Deoxyinosine. Deoxyadenosine + H2O <=> Deoxyinosine + Ammonia (R02556, EC 3.5.4.4). Catalysed by adenosine deaminase: add.
* Deoxyadenosine <=> Adenine. Deoxyadenosine + Orthophosphate <=> Adenine + 2-Deoxy-D-ribose 1-phosphate (R02557, EC 2.4.2.1). Catalysed by purine-nucleoside phosphorylase: deoD.
* ATP <=> dATP. ATP + Formate <=> dATP + CO2 + H2O (R11634, EC 1.1.98.6). Catalysed by ribonucleoside-triphosphate reductase (formate): nrdD, CEA_G1221.
* Sulfite <=> Hydrogen sulfide. Sulfite + 3 NADH + 3 H+ <=> Hydrogen sulfide + 3 NAD+ + 3 H2O (R10146). Catalysed by anaerobic sulfite reductase subunit C: asrC; anaerobic sulfite reductase subunit A: asrA; anaerobic sulfite reductase subunit B: asrB.
* L-Methionine <=> L-Methionine S-oxide. L-Methionine + Thioredoxin disulfide + H2O <=> L-Methionine S-oxide + Thioredoxin (R02025, EC 1.8.4.14). Catalysed by L-methionine (R)-S-oxide reductase: CEA_G2123.
* 1-(5'-Phosphoribosyl)-5-amino-4-imidazolecarboxamide <=> 5-Amino-4-imidazolecarboxyamide. 1-(5'-Phosphoribosyl)-5-amino-4-imidazolecarboxamide + Diphosphate <=> 5-Amino-4-imidazolecarboxyamide + 5-Phospho-alpha-D-ribose 1-diphosphate (R04378, EC 2.4.2.7). Catalysed by adenine phosphoribosyltransferase: apt.
* Hypoxanthine <=> Adenine. Adenine + H2O <=> Hypoxanthine + Ammonia (R01244, EC 3.5.4.2). Catalysed by adenine deaminase: adeC (CEA_G0899).
* Hypoxanthine <=> Deoxyinosine. Deoxyinosine + Orthophosphate <=> Hypoxanthine + 2-Deoxy-D-ribose 1-phosphate (R02748, EC 2.4.2.1). Catalysed by purine-nucleoside phosphorylase: deoD.
* IMP <=> Hypoxanthine. IMP + Diphosphate <=> Hypoxanthine + 5-Phospho-alpha-D-ribose 1-diphosphate (R01132, EC 2.4.2.8). Catalysed by hypoxanthine phosphoribosyltransferase: hprT.
* IMP <=> GMP. IMP + Ammonia + NADP+ <=> GMP + NADPH + H+ (R01134, EC 1.7.1.7). Catalysed by GMP reductase: CEA_G3475.
* Dimethylallyl diphosphate <=> tRNA containing 6-isopentenyladenosine. Dimethylallyl diphosphate + tRNA adenine <=> Diphosphate + tRNA containing 6-isopentenyladenosine (R01122, EC 2.5.1.75). Catalysed by tRNA dimethylallyltransferase: miaA (CEA_G1848).
* 2-Oxobutanoate <=> Propanoyl-CoA. 2-Oxobutanoate + CoA <=> Propanoyl-CoA + Formate (R06987, EC 2.3.1.54). Catalysed by formate C-acetyltransferase: pflB.
* D-Fructose <=> D-Fructose 6-phosphate. ATP + D-Fructose <=> ADP + D-Fructose 6-phosphate (R00760, EC 2.7.1.4). Catalysed by fructokinase: CEA_G0435, CEA_G1538.
* D-Fructose 1-phosphate <=> Glycerone phosphate. D-Fructose 1-phosphate <=> Glycerone phosphate + D-Glyceraldehyde (R02568, EC 4.1.2.13). Catalysed by fructose-bisphosphate aldolase, class I: alf; fructose-bisphosphate aldolase, class II: CEA_G0838.
* D-Fructose 1-phosphate <=> D-Fructose 1,6-bisphosphate. ATP + D-Fructose 1-phosphate <=> ADP + D-Fructose 1,6-bisphosphate (R13203, EC 2.7.1.56). Catalysed by 1-phosphofructokinase: fruB (CEA_G0237).
* D-Mannose <=> D-Mannose 6-phosphate. Protein N(pi)-phospho-L-histidine + D-Mannose <=> Protein histidine + D-Mannose 6-phosphate (R02630, EC 2.7.1.191). Catalysed by mannose PTS system EIIAB component: ptna (CEA_P0065); mannose PTS system EIIC component: CEA_G1475, manY (CEA_P0066); mannose PTS system EIID component: CEA_P0067.
* D-Fructose <=> D-Fructose 1-phosphate. Protein N(pi)-phospho-L-histidine + D-Fructose <=> Protein histidine + D-Fructose 1-phosphate (R03232, EC 2.7.1.202). Catalysed by fructose PTS system EIIBC or EIIC component: CEA_G0239.
* alpha-D-Glucose <=> beta-D-Glucose (R01602, EC 5.1.3.3). Catalysed by aldose 1-epimerase: CEA_G0708, galM.
* beta-D-Glucose <=> beta-D-Glucose 6-phosphate. ATP + beta-D-Glucose <=> ADP + beta-D-Glucose 6-phosphate (R01600, EC 2.7.1.2). Catalysed by glucokinase: glcK.
* alpha-D-Glucose 6-phosphate <=> alpha-D-Glucose. Protein N(pi)-phospho-L-histidine + D-Glucose <=> Protein histidine + alpha-D-Glucose 6-phosphate (R02738, EC 2.7.1.199). Catalysed by sugar PTS system EIIA component: CEA_G1368, CEA_G3001, CEA_G3431; glucose PTS system EIICBA or EIICB component: CEA_G0584.
* CTP <=> CMP. CTP + H2O <=> CMP + Diphosphate (R00515, EC 3.6.1.-). Catalysed by nucleoside triphosphate pyrophosphatase: maf (CEA_G1253).
* CMP <=> Cytidine. CMP + H2O <=> Cytidine + Orthophosphate (R00511, EC 3.1.3.5). Catalysed by 2',3'-cyclic-nucleotide 2'-phosphodiesterase / 3'-nucleotidase / 5'-nucleotidase: CEA_G0363.
* Cytidine <=> Uridine. Cytidine + H2O <=> Uridine + Ammonia (R01878, EC 3.5.4.5). Catalysed by cytidine deaminase: CEA_G1559, CEA_G2618.
* Cytidine <=> Cytosine. Cytidine + Orthophosphate <=> Cytosine + alpha-D-Ribose 1-phosphate (R02296, EC 2.4.2.2). Catalysed by pyrimidine-nucleoside phosphorylase: deoA.
* CMP <=> Cytidine. ATP + Cytidine <=> ADP + CMP (R00513, EC 2.7.1.48). Catalysed by uridine kinase: CEA_G0684.
* CMP <=> Cytidine. UTP + Cytidine <=> UDP + CMP (R00516). Catalysed by uridine kinase: CEA_G0684.
* CMP <=> Cytidine. GTP + Cytidine <=> GDP + CMP (R00517, EC 2.7.1.48). Catalysed by uridine kinase: CEA_G0684.
* CMP <=> Cytidine. dATP + Cytidine <=> dADP + CMP (R01548). Catalysed by uridine kinase: CEA_G0684.
* CMP <=> Cytidine. dGTP + Cytidine <=> dGDP + CMP (R02091). Catalysed by uridine kinase: CEA_G0684.
* CMP <=> Cytidine. dCTP + Cytidine <=> dCDP + CMP (R02371). Catalysed by uridine kinase: CEA_G0684.
* CMP <=> Cytidine. dUTP + Cytidine <=> dUDP + CMP (R02372). Catalysed by uridine kinase: CEA_G0684.
* CDP <=> CMP. ATP + CMP <=> ADP + CDP (R00512, EC 2.7.4.25). Catalysed by CMP/dCMP kinase: cmk (CEA_G1861).
* dCTP <=> dUTP. dCTP + H2O <=> dUTP + Ammonia (R02325, EC 3.5.4.13). Catalysed by dCTP deaminase: dcd (CEA_G0025).
* dUMP <=> dCMP. dCMP + H2O <=> dUMP + Ammonia (R01663, EC 3.5.4.12). Catalysed by dCMP deaminase: CEA_G2883.
* dUTP <=> UTP. UTP + Formate <=> dUTP + CO2 + H2O (R11635, EC 1.1.98.6). Catalysed by ribonucleoside-triphosphate reductase (formate): nrdD, CEA_G1221.
* CTP <=> dCTP. CTP + Formate <=> dCTP + CO2 + H2O (R11636, EC 1.1.98.6). Catalysed by ribonucleoside-triphosphate reductase (formate): nrdD, CEA_G1221.
* D-Lysine <=> 6-Amino-2-oxohexanoate. D-Lysine + 2-Oxo acid <=> 6-Amino-2-oxohexanoate + D-Amino acid (R02851, EC 2.6.1.21). Catalysed by D-alanine transaminase: CEA_G0803.
* L-Serine <=> Dehydroalanine. L-Serine <=> Dehydroalanine + H2O (R00590, EC 4.3.1.17). Catalysed by L-serine dehydratase: CEA_G0685, CEA_G0686.
* L-Serine <=> 5,10-Methylenetetrahydromethanopterin. L-Serine + 5,6,7,8-Tetrahydromethanopterin <=> 5,10-Methylenetetrahydromethanopterin + Glycine + H2O (R09099, EC 2.1.2.1). Catalysed by glycine hydroxymethyltransferase: glyA.
* Chitobiose <=> N-Acetyl-D-glucosamine. Chitobiose + H2O <=> 2 N-Acetyl-D-glucosamine (R00022, EC 3.2.1.52). Catalysed by beta-N-acetylhexosaminidase: CEA_G0187.
* Hydroxyproline <=> L-1-Pyrroline-3-hydroxy-5-carboxylate. Hydroxyproline + NAD+ <=> L-1-Pyrroline-3-hydroxy-5-carboxylate + NADH + H+ (R03291, EC 1.5.1.2). Catalysed by pyrroline-5-carboxylate reductase: proC.
* Hydroxyproline <=> L-1-Pyrroline-3-hydroxy-5-carboxylate. Hydroxyproline + NADP+ <=> L-1-Pyrroline-3-hydroxy-5-carboxylate + NADPH + H+ (R03293, EC 1.5.1.2). Catalysed by pyrroline-5-carboxylate reductase: proC.
* alpha-D-Ribose 1-phosphate <=> D-Ribose 5-phosphate (R01057, EC 5.4.2.2, 5.4.2.7). Catalysed by phosphoglucomutase: CEA_G2351; phosphopentomutase: deoB (CEA_G2079).
* UMP <=> UTP. UTP + H2O <=> UMP + Diphosphate (R00662, EC 3.6.1.-). Catalysed by nucleoside triphosphate pyrophosphatase: maf.
* UMP <=> Uridine. UMP + H2O <=> Uridine + Orthophosphate (R00963, EC 3.1.3.5). Catalysed by 2',3'-cyclic-nucleotide 2'-phosphodiesterase / 3'-nucleotidase / 5'-nucleotidase: CEA_G0363.
* UMP <=> Uracil. UMP + Diphosphate <=> Uracil + 5-Phospho-alpha-D-ribose 1-diphosphate (R00966, EC 2.4.2.9). Catalysed by uracil phosphoribosyltransferase: upp (CEA_G2886); pyrimidine operon attenuation protein / uracil phosphoribosyltransferase: pyrR (CEA_G2127).
* UMP <=> Uridine. UTP + Uridine <=> UDP + UMP (R00967). Catalysed by uridine kinase: CEA_G0684.
* UMP <=> Uridine. GTP + Uridine <=> GDP + UMP (R00968, EC 2.7.1.48). Catalysed by uridine kinase: CEA_G0684.
* UMP <=> Uridine. ITP + Uridine <=> IDP + UMP (R00970). Catalysed by uridine kinase: CEA_G0684.
* UMP <=> Uridine. dGTP + Uridine <=> dGDP + UMP (R01880). Catalysed by uridine kinase: CEA_G0684.
* UMP <=> Uridine. dTTP + Uridine <=> dTDP + UMP (R02097). Catalysed by uridine kinase: CEA_G0684.
* UMP <=> Uridine. dCTP + Uridine <=> dCDP + UMP (R02327). Catalysed by uridine kinase: CEA_G0684.
* UMP <=> Uridine. dUTP + Uridine <=> dUDP + UMP (R02332). Catalysed by uridine kinase: CEA_G0684.
* Thiamin diphosphate <=> Thiamin monophosphate. Thiamin diphosphate + H2O <=> Thiamin monophosphate + Orthophosphate (R00615, EC 3.6.1.-). Catalysed by ribosome biogenesis GTPase / thiamine phosphate phosphatase: CEA_G1742.
* Thiamin diphosphate <=> Thiamin triphosphate. Thiamin diphosphate + ADP <=> Thiamin triphosphate + AMP (R11319, EC 2.7.4.3). Catalysed by adenylate kinase: adk.
* 1-Phosphatidyl-D-myo-inositol <=> Inositol 1-phosphate. 1-Phosphatidyl-D-myo-inositol + H2O <=> Inositol 1-phosphate + 1,2-Diacyl-sn-glycerol (R03332, EC 3.1.4.3). Catalysed by phospholipase C: CEA_G1031, phlc (CEA_P0147).
* Menaquinone <=> Menaquinol. Menaquinone + H+ + NADH <=> Menaquinol + NAD+ (R02964, EC 1.6.5.2). Catalysed by NAD(P)H dehydrogenase (quinone): CEA_G0018.
* L-Homocysteine <=> L-Methionine. S-Methyl-L-methionine + L-Homocysteine <=> 2 L-Methionine (R11063, EC 2.1.1.10). Catalysed by homocysteine S-methyltransferase: mmuM (CEA_G3351).
* meso-2,6-Diaminoheptanedioate <=> UDP-N-acetylmuramoyl-L-alanyl-gamma-D-glutamyl-meso-2,6-diaminopimelate. ATP + UDP-N-acetylmuramoyl-L-alanyl-D-glutamate + meso-2,6-Diaminoheptanedioate <=> ADP + Orthophosphate + UDP-N-acetylmuramoyl-L-alanyl-gamma-D-glutamyl-meso-2,6-diaminopimelate (R02788, EC 6.3.2.13). Catalysed by UDP-N-acetylmuramoyl-L-alanyl-D-glutamate--2,6-diaminopimelate ligase: CEA_G2143, murE (CEA_G2827).
* UDP-N-acetylmuramoyl-L-alanyl-gamma-D-glutamyl-meso-2,6-diaminopimelate <=> UDP-N-acetylmuramoyl-L-alanyl-D-glutamyl-6-carboxy-L-lysyl-D-alanyl-D-alanine. ATP + UDP-N-acetylmuramoyl-L-alanyl-gamma-D-glutamyl-meso-2,6-diaminopimelate + D-Alanyl-D-alanine <=> ADP + Orthophosphate + UDP-N-acetylmuramoyl-L-alanyl-D-glutamyl-6-carboxy-L-lysyl-D-alanyl-D-alanine (R04617, EC 6.3.2.10). Catalysed by UDP-N-acetylmuramoyl-tripeptide--D-alanyl-D-alanine ligase: CEA_G2142.
* UDP-N-acetylmuramoyl-L-alanyl-D-glutamyl-6-carboxy-L-lysyl-D-alanyl-D-alanine <=> Undecaprenyl-diphospho-N-acetylmuramoyl-L-alanyl-D-glutamyl-meso-2,6-diaminopimeloyl-D-alanyl-D-alanine. UDP-N-acetylmuramoyl-L-alanyl-D-glutamyl-6-carboxy-L-lysyl-D-alanyl-D-alanine + di-trans,poly-cis-Undecaprenyl phosphate <=> UMP + Undecaprenyl-diphospho-N-acetylmuramoyl-L-alanyl-D-glutamyl-meso-2,6-diaminopimeloyl-D-alanyl-D-alanine (R05630, EC 2.7.8.13). Catalysed by phospho-N-acetylmuramoyl-pentapeptide-transferase: mraY (CEA_G2141).
* Undecaprenyl-diphospho-N-acetylmuramoyl-L-alanyl-D-glutamyl-meso-2,6-diaminopimeloyl-D-alanyl-D-alanine <=> Undecaprenyl-diphospho-N-acetylmuramoyl-(N-acetylglucosamine)-L-alanyl-D-glutamyl-meso-2,6-diaminopimeloyl-D-alanyl-D-alanine. Undecaprenyl-diphospho-N-acetylmuramoyl-L-alanyl-D-glutamyl-meso-2,6-diaminopimeloyl-D-alanyl-D-alanine + UDP-N-acetyl-alpha-D-glucosamine <=> Undecaprenyl-diphospho-N-acetylmuramoyl-(N-acetylglucosamine)-L-alanyl-D-glutamyl-meso-2,6-diaminopimeloyl-D-alanyl-D-alanine + UDP (R05032, EC 2.4.1.227). Catalysed by UDP-N-acetylglucosamine--N-acetylmuramyl-(pentapeptide) pyrophosphoryl-undecaprenol N-acetylglucosamine transferase: murG (CEA_G2245).
* Sucrose <=> D-Glucose + D-Fructose. Sucrose + H2O <=> D-Fructose + D-Glucose (R00801, EC 3.2.1.20, 3.2.1.26). Catalysed by alpha-glucosidase: CEA_G2898; beta-fructofuranosidase: sacA (CEA_G0436).
* D-Glucose <=> Sucrose. D-Glucose + Levan <=> Sucrose + Levan (R05140, EC 2.4.1.10). Catalysed by levansucrase: sacB1 (CEA_G1784).
* alpha,alpha'-Trehalose 6-phosphate <=> D-Glucose. H2O + alpha,alpha'-Trehalose 6-phosphate <=> D-Glucose + D-Glucose 6-phosphate (R00837, EC 3.2.1.122). Catalysed by maltose-6'-phosphate glucosidase: glvA (CEA_G0546).
* Cellobiose <=> D-Glucose. Cellobiose + H2O <=> 2 D-Glucose (R00306, EC 3.2.1.21). Catalysed by beta-glucosidase: CEA_G1086.
* Cellulose <=> Cellodextrin. Cellulose + H2O <=> Cellulose + Cellodextrin (R11307, EC 3.2.1.4). Catalysed by endoglucanase: CEA_G0575, CEA_G0717, CEA_G0836, CEA_G0837, CEA_G0924, CEA_G0925.
* Cellodextrin <=> Cellobiose. Cellodextrin + (n-2) H2O <=> (n-2) D-Glucose + Cellobiose (R02887, EC 3.2.1.21). Catalysed by beta-glucosidase: CEA_G1086.
* Cellodextrin <=> Cellobiose (R11308, EC 3.2.1.4). Catalysed by endoglucanase: CEA_G0575, CEA_G0717, CEA_G0836, CEA_G0837, CEA_G0924, CEA_G0925.
* beta-D-Glucoside <=> D-Glucose. beta-D-Glucoside + H2O <=> D-Glucose + ROH (R03527, EC 3.2.1.21). Catalysed by beta-glucosidase: CEA_G1086.
* L-Arabinose <=> L-Ribulose (R01761, EC 5.3.1.4). Catalysed by L-arabinose isomerase: araA (CEA_G1356), CEA_G1360.
* O-Succinyl-L-homoserine <=> 2-Oxobutanoate. O-Succinyl-L-homoserine + H2O <=> 2-Oxobutanoate + Succinate + Ammonia (R00999, EC 2.5.1.48). Catalysed by cystathionine gamma-synthase: CEA_G0400.
* O-Succinyl-L-homoserine <=> L-Homocysteine. O-Succinyl-L-homoserine + Hydrogen sulfide <=> L-Homocysteine + Succinate (R01288, EC 2.5.1.48). Catalysed by cystathionine gamma-synthase: CEA_G0400.
* Nicotinate D-ribonucleotide <=> Nicotinate. Nicotinate D-ribonucleotide + Diphosphate + ADP + Orthophosphate <=> Nicotinate + 5-Phospho-alpha-D-ribose 1-diphosphate + ATP + H2O + H+ (R01724, EC 6.3.4.21). Catalysed by nicotinate phosphoribosyltransferase: CEA_G1013, CEA_G1793.
* Nicotinate D-ribonucleotide <=> Deamino-NAD+. Deamino-NAD+ + H2O <=> AMP + Nicotinate D-ribonucleotide (R03004, EC 3.6.1.22). Catalysed by NAD+ diphosphatase: CEA_G0145, CEA_G3399.
* Nicotinate D-ribonucleotide <=> Nicotinate D-ribonucleoside. Nicotinate D-ribonucleotide + H2O <=> Nicotinate D-ribonucleoside + Orthophosphate (R03346, EC 3.1.3.5). Catalysed by 2',3'-cyclic-nucleotide 2'-phosphodiesterase / 3'-nucleotidase / 5'-nucleotidase: CEA_G0363.
* Nicotinate D-ribonucleoside <=> Nicotinate. Nicotinate D-ribonucleoside + Orthophosphate <=> Nicotinate + alpha-D-Ribose 1-phosphate + H+ (R02295, EC 2.4.2.1). Catalysed by purine-nucleoside phosphorylase: deoD.
* NAD+ <=> NADP+. ATP + NAD+ <=> ADP + NADP+ (R00104, EC 2.7.1.23). Catalysed by NAD+ kinase: CEA_G2089.
* NAD+ <=> Nicotinamide. NAD+ + Histone N6-acetyl-L-lysine + H2O <=> Nicotinamide + Histone-L-lysine + O-Acetyl-ADP-ribose + H+ (R10633, EC 2.3.1.286). Catalysed by NAD-dependent protein deacetylase/lipoamidase: CEA_G0291.
* NAD+ <=> Nicotinamide. NAD+ + Protein N6-acetyl-L-lysine + H2O <=> Nicotinamide + Protein lysine + O-Acetyl-ADP-ribose + H+ (R10634, EC 2.3.1.286). Catalysed by NAD-dependent protein deacetylase/lipoamidase: CEA_G0291.
* dGDP <=> dGTP. dGTP + Pyruvate <=> dGDP + Phosphoenolpyruvate (R01858, EC 2.7.1.40). Catalysed by pyruvate kinase: pykA, CEA_G1048.
* dGDP <=> dGMP. ATP + dGMP <=> ADP + dGDP (R02090, EC 2.7.4.8). Catalysed by guanylate kinase: CEA_G1229, gmk.
* dCDP <=> dCMP. ATP + dCMP <=> ADP + dCDP (R01665, EC 2.7.4.25). Catalysed by CMP/dCMP kinase: cmk.
* 1,4-beta-D-Mannan <=> D-Mannose. 1,4-beta-D-Mannan + (n-1) H2O <=> n D-Mannose (R01332, EC 3.2.1.78). Catalysed by mannan endo-1,4-beta-mannosidase: manB (CEA_G0343).
* L-Alanine <=> D-Alanine (R00401, EC 5.1.1.1). Catalysed by alanine racemase: alr (CEA_G0503), CEA_G3334.
* D-Arginine <=> 5-Guanidino-2-oxopentanoate. D-Arginine + 2-Oxo acid <=> 5-Guanidino-2-oxopentanoate + D-Amino acid (R02924, EC 2.6.1.21). Catalysed by D-alanine transaminase: CEA_G0803.
* Indole <=> L-Tryptophan. L-Serine + Indole <=> L-Tryptophan + H2O (R00674, EC 4.2.1.20). Catalysed by tryptophan synthase alpha chain: trpA; tryptophan synthase beta chain: trpB.
* Pyridoxamine phosphate <=> Pyridoxamine. ATP + Pyridoxamine <=> ADP + Pyridoxamine phosphate (R02493, EC 2.7.1.35). Catalysed by pyridoxine kinase: CEA_G1636.
* 2-Dehydro-3-deoxy-D-gluconate <=> (4S)-4,6-Dihydroxy-2,5-dioxohexanoate. 2-Dehydro-3-deoxy-D-gluconate + NAD+ <=> (4S)-4,6-Dihydroxy-2,5-dioxohexanoate + NADH + H+ (R01542, EC 1.1.1.127). Catalysed by 2-dehydro-3-deoxy-D-gluconate 5-dehydrogenase: kduD (CEA_G0371).
* O-Phospho-L-serine <=> L-Cysteine. O-Phospho-L-serine + Hydrogen sulfide <=> L-Cysteine + Orthophosphate (R07274, EC 2.5.1.47). Catalysed by cysteine synthase: CEA_G0943, cysK.
* Thymine <=> Thymidine. Thymidine + Orthophosphate <=> Thymine + 2-Deoxy-D-ribose 1-phosphate (R01570, EC 2.4.2.2). Catalysed by pyrimidine-nucleoside phosphorylase: deoA.
* Thymidine <=> dTMP. ATP + Thymidine <=> ADP + dTMP (R01567, EC 2.7.1.21). Catalysed by thymidine kinase: tdk (CEA_G2894).
* dTTP <=> dTMP. dTTP + H2O <=> dTMP + Diphosphate (R11323, EC 3.6.1.-). Catalysed by nucleoside triphosphate pyrophosphatase: maf.
* Thymidine <=> dTMP. dTMP + H2O <=> Thymidine + Orthophosphate (R01569, EC 3.1.3.5). Catalysed by 2',3'-cyclic-nucleotide 2'-phosphodiesterase / 3'-nucleotidase / 5'-nucleotidase: CEA_G0363.
* 7,8-Diaminononanoate <=> 8-Amino-7-(carboxyamino)nonanoate. 7,8-Diaminononanoate + CO2 <=> 8-Amino-7-(carboxyamino)nonanoate (R12933, EC 6.3.3.3). Catalysed by dethiobiotin synthetase: bioD.
* Biotin <=> Biotinyl-5'-AMP. ATP + Biotin <=> Diphosphate + Biotinyl-5'-AMP (R01074, EC 6.3.4.15). Catalysed by BirA family transcriptional regulator, biotin operon repressor / biotin---[acetyl-CoA-carboxylase] ligase: CEA_G0217, birA (CEA_G0602).
* Biotinyl-5'-AMP <=> Holo-[carboxylase]. Biotinyl-5'-AMP + Apo-[carboxylase] <=> AMP + Holo-[carboxylase] (R05145, EC 6.3.4.15). Catalysed by BirA family transcriptional regulator, biotin operon repressor / biotin---[acetyl-CoA-carboxylase] ligase: CEA_G0217, birA.
* HCO3- <=> CO2. HCO3- + H+ <=> CO2 + H2O (R10092, EC 4.2.1.1). Catalysed by carbonic anhydrase: CEA_G2496; carbonic anhydrase: CEA_G1060.
* Starch <=> Dextrin. Starch <=> Dextrin + Maltose (R02112, EC 3.2.1.1, 3.2.1.133). Catalysed by alpha-amylase: CEA_P0166; cyclomaltodextrinase / maltogenic alpha-amylase / neopullulanase: CEA_G2695.
* Cyclomaltodextrin <=> Maltodextrin. Cyclomaltodextrin + H2O <=> Maltodextrin (R03122, EC 3.2.1.54). Catalysed by cyclomaltodextrinase / maltogenic alpha-amylase / neopullulanase: CEA_G2695.
* Maltodextrin <=> Maltose. Maltodextrin + H2O <=> Maltose (R11262, EC 3.2.1.1, 3.2.1.133). Catalysed by alpha-amylase: CEA_P0166; cyclomaltodextrinase / maltogenic alpha-amylase / neopullulanase: CEA_G2695.
* Maltose <=> D-Glucose. Maltose + H2O <=> 2 D-Glucose (R00028, EC 3.2.1.20). Catalysed by alpha-glucosidase: CEA_G2898.
* Maltose <=> D-Glucose. Maltose + Orthophosphate <=> D-Glucose + beta-D-Glucose 1-phosphate (R01555, EC 2.4.1.8). Catalysed by maltose phosphorylase: CEA_G2694.
* Tetrahydrobiopterin <=> 7,8-Dihydrobiopterin. Tetrahydrobiopterin + NADP+ <=> 7,8-Dihydrobiopterin + NADPH + H+ (R11765, EC 1.5.1.3). Catalysed by dihydrofolate reductase: CEA_G3010.
* Naringenin <=> Naringenin 7-O-beta-D-glucoside. Naringenin 7-O-beta-D-glucoside + H2O <=> Naringenin + beta-D-Glucose (R13081, EC 3.2.1.21). Catalysed by beta-glucosidase: CEA_G1086.
* (S)-4-Hydroxymandelonitrile <=> Dhurrin. Dhurrin + H2O <=> (S)-4-Hydroxymandelonitrile + beta-D-Glucose (R10035, EC 3.2.1.21). Catalysed by beta-glucosidase: CEA_G1086.
* Reduced FMN <=> FMN. Reduced FMN + NADP+ <=> FMN + NADPH + H+ (R05706, EC 1.5.1.39). Catalysed by FMN reductase [NAD(P)H]: CEA_G0729.
* S-(Hydroxymethyl)glutathione <=> S-Formylglutathione. S-(Hydroxymethyl)glutathione + NAD+ <=> S-Formylglutathione + NADH + H+ (R06983, EC 1.1.1.284). Catalysed by S-(hydroxymethyl)glutathione dehydrogenase / alcohol dehydrogenase: CEA_G3378.
* Propanoate <=> Propanoyl phosphate. ATP + Propanoate <=> ADP + Propanoyl phosphate (R01353, EC 2.7.2.1). Catalysed by acetate kinase: askA.
* D-Tagatose 6-phosphate <=> D-Tagatose 1,6-bisphosphate. D-Tagatose 6-phosphate + ATP <=> D-Tagatose 1,6-bisphosphate + ADP (R03236, EC 2.7.1.11, 2.7.1.144). Catalysed by 6-phosphofructokinase 1: pfkA; tagatose 6-phosphate kinase: lacC (CEA_G2958).
* D-Tagatose 1,6-bisphosphate <=> D-Glyceraldehyde 3-phosphate. D-Tagatose 1,6-bisphosphate <=> Glycerone phosphate + D-Glyceraldehyde 3-phosphate (R01069, EC 4.1.2.40). Catalysed by tagatose 1,6-diphosphate aldolase GatY/KbaY: gatY (CEA_G2959).
* D-Tagatose 6-phosphate <=> D-Tagatose 1,6-bisphosphate. CTP + D-Tagatose 6-phosphate <=> CDP + D-Tagatose 1,6-bisphosphate (R03237, EC 2.7.1.11). Catalysed by 6-phosphofructokinase 1: pfkA.
* D-Tagatose 6-phosphate <=> D-Tagatose 1,6-bisphosphate. UTP + D-Tagatose 6-phosphate <=> UDP + D-Tagatose 1,6-bisphosphate (R03238, EC 2.7.1.11). Catalysed by 6-phosphofructokinase 1: pfkA.
* D-Tagatose 6-phosphate <=> D-Tagatose 1,6-bisphosphate. ITP + D-Tagatose 6-phosphate <=> IDP + D-Tagatose 1,6-bisphosphate (R03239, EC 2.7.1.11). Catalysed by 6-phosphofructokinase 1: pfkA.
* 3,4-Dihydroxymandelaldehyde <=> 3,4-Dihydroxyphenylethyleneglycol. 3,4-Dihydroxyphenylethyleneglycol + NAD+ <=> 3,4-Dihydroxymandelaldehyde + NADH + H+ (R04880, EC 1.1.1.1). Catalysed by S-(hydroxymethyl)glutathione dehydrogenase / alcohol dehydrogenase: CEA_G3378; acetaldehyde dehydrogenase / alcohol dehydrogenase: adhe, adhe1.
* 3'-Phosphoadenylyl sulfate <=> Adenylyl sulfate. 3'-Phosphoadenylyl sulfate + H2O <=> Adenylyl sulfate + Orthophosphate (R00508, EC 3.1.3.7). Catalysed by bifunctional oligoribonuclease and PAP phosphatase NrnA: CEA_G1817.
* D-Galactose <=> D-Tagatose (R13545, EC 5.3.1.4). Catalysed by L-arabinose isomerase: araA, CEA_G1360.
* UDP-L-arabinose <=> UDP-L-arabinofuranose (R09009, EC 5.4.99.9). Catalysed by UDP-galactopyranose mutase: CEA_G2183.
* Arabinan <=> L-Arabinose. Arabinan + H2O <=> Arabinan + L-Arabinose (R01762, EC 3.2.1.55). Catalysed by arabinoxylan arabinofuranohydrolase: xynD (CEA_P0114), CEA_P0119.
* Lactose <=> Lactose 6'-phosphate. Protein N(pi)-phospho-L-histidine + Lactose <=> Protein histidine + Lactose 6'-phosphate (R04393, EC 2.7.1.207). Catalysed by lactose PTS system EIIA component: lacF (CEA_G2972); lactose PTS system EIICB component: lacE (CEA_G2971).

Name of this pathway: Metabolic pathways - Clostridium acetobutylicum EA 2018
KEGG pathway cay01100
